One subsystem of 1349827.3 (emmamglass/PATHGENN), a genome-scale metabolic model of Campylobacter jejuni subsp. jejuni M129: 39 reactions and 13 genes.
The model file names no subsystems; reactions are grouped by the subsystem or pathway that their identifiers have in BiGG, VMH, KEGG or MetaCyc, so a group may be only a fragment of its pathway.
Gene identifiers with a prefix, such as cjl:PJ17_02185, appear to be sequence matches in KEGG and can belong to other species.

- Acetyl-CoA + H2CO3 + ATP => Phosphate + Malonyl-CoA + ADP + H+ in the cytosol. ACCOACr (EC 6.4.1.2), encoded by cjl:PJ17_02185 or cjl:PJ17_06840 or cje:Cj0127c or cjl:PJ17_06845.
- H+ + Malonyl-CoA + ACP <=> Malonyl-acyl-carrierprotein- + CoA in the cytosol. FabD (EC 2.3.1.39, 2.3.1.85, 2.3.1.86), encoded by cjl:PJ17_00590.
- Butyryl-ACP + Malonyl-acyl-carrierprotein- <=> CO2 + 3-Oxohexanoyl-[acp] + ACP in the cytosol. 3-oxo-hexanoyl-[acyl-carrier protein] synthase (EC 2.3.1.179, 2.3.1.180, 2.3.1.41), encoded by cjl:PJ17_02180.
- NADP + D-3-Hydroxyhexanoyl-[acp] <=> 3-Oxohexanoyl-[acp] + NADPH in the cytosol. 3-Hydroxyhexanoyl-[Acyl-Carrier Protein] Reductase (EC 1.1.1.100, 2.3.1.85, 2.3.1.86), encoded by ccol:BN865_08040c or pmx:PERMA_1399 or cjd:JJD26997_1425 or cjl:PJ17_02145.
- Myristoyl-ACP + Malonyl-acyl-carrierprotein- <=> CO2 + 3-oxohexadecanoyl-acp + ACP in the cytosol. 3-oxoacyl-[acyl-carrier-protein] synthase (EC 2.3.1.179, 2.3.1.180, 2.3.1.41), encoded by cjl:PJ17_02180.
- NADP + 2 H+ + R-3-hydroxypalmitoyl-acyl-carrierprotein- <=> 3-oxohexadecanoyl-acp + NADPH in the cytosol. (3R)-3-Hydroxypalmitoyl-[acyl-carrier-protein]:NADP+ oxidoreductase (EC 1.1.1.100, 2.3.1.85, 2.3.1.86), encoded by ccol:BN865_08040c or pmx:PERMA_1399 or cjd:JJD26997_1425 or cjl:PJ17_02145.
- Octanoyl-ACP + Malonyl-acyl-carrierprotein- <=> CO2 + 3-oxodecanoyl-acp + ACP in the cytosol. 3-oxo-decanoyl-[acyl-carrier protein] synthase (EC 2.3.1.179, 2.3.1.180, 2.3.1.41), encoded by cjl:PJ17_02180.
- NADP + (R)-3-Hydroxydecanoyl-[acyl-carrier protein] <=> 3-oxodecanoyl-acp + NADPH + H+ in the cytosol. (3R)-3-Hydroxydecanoyl-[acyl-carrier-protein]:NADP+ oxidoreductase (EC 1.1.1.100, 2.3.1.85, 2.3.1.86), encoded by ccol:BN865_08040c or pmx:PERMA_1399 or cjd:JJD26997_1425 or cjl:PJ17_02145.
- Dodecanoyl-ACP + Malonyl-acyl-carrierprotein- <=> CO2 + 3-oxotetradecanoyl-acp + ACP in the cytosol. Beta-Ketoacyl-Acp Synthetase (EC 2.3.1.179, 2.3.1.180, 2.3.1.41), encoded by cjl:PJ17_02180.
- NADP + HMA <=> 3-oxotetradecanoyl-acp + NADPH in the cytosol. 3-Oxo-Meristoyl-[Acyl-Carrier Protein] Reductase (EC 1.1.1.100, 2.3.1.85, 2.3.1.86), encoded by ccol:BN865_08040c or pmx:PERMA_1399 or cjd:JJD26997_1425 or cjl:PJ17_02145.
- H+ + Hexanoyl-ACP + Malonyl-acyl-carrierprotein- <=> CO2 + 3-oxooctanoyl-acp + ACP in the cytosol. 3-oxo-octanoyl-[acyl-carrier protein] synthase (EC 2.3.1.179, 2.3.1.180, 2.3.1.41), encoded by cjl:PJ17_02180.
- NADP + (R)-3-Hydroxyoctanoyl-[acyl-carrier protein] <=> 3-oxooctanoyl-acp + NADPH + H+ in the cytosol. (3R)-3-Hydroxyoctanoyl-[acyl-carrier-protein]:NADP+ oxidoreductase (EC 1.1.1.100, 2.3.1.85, 2.3.1.86), encoded by ccol:BN865_08040c or pmx:PERMA_1399 or cjd:JJD26997_1425 or cjl:PJ17_02145.
- Acetyl-ACP + Malonyl-acyl-carrierprotein- <=> CO2 + Acetoacetyl-ACP + ACP in the cytosol. Acetoacetyl-[Acyl-Carrier Protein] Synthase (EC 2.3.1.179, 2.3.1.180, 2.3.1.41), encoded by cjl:PJ17_02180.
- NADP + (R)-3-Hydroxybutanoyl-[acyl-carrier protein] <=> Acetoacetyl-ACP + NADPH in the cytosol. (3R)-3-Hydroxybutanoyl-[acyl-carrier protein]:NADP+ oxidoreductase (EC 1.1.1.100, 2.3.1.85, 2.3.1.86), encoded by ccol:BN865_08040c or pmx:PERMA_1399 or cjd:JJD26997_1425 or cjl:PJ17_02145.
- Decanoyl-ACP + Malonyl-acyl-carrierprotein- <=> CO2 + 3-oxododecanoyl-acp + ACP in the cytosol. 3-oxo-dodecanoyl-[acyl-carrier protein] synthase (EC 2.3.1.179, 2.3.1.180, 2.3.1.41), encoded by cjl:PJ17_02180.
- NADP + D-3-Hydroxydodecanoyl-[acp] <=> 3-oxododecanoyl-acp + NADPH in the cytosol. 3-Oxo-Dodecanoyl-[Acyl-Carrier Protein] Reductase (EC 1.1.1.100, 2.3.1.85, 2.3.1.86), encoded by ccol:BN865_08040c or pmx:PERMA_1399 or cjd:JJD26997_1425 or cjl:PJ17_02145.
- H+ + hexadecanoyl-acp + Malonyl-acyl-carrierprotein- <=> 3-Oxostearoyl-[acp] + CO2 + ACP in the cytosol. 3-Oxoacyl-[Acyl-Carrier-Protein] Synthase Homolog (EC 2.3.1.-, 2.3.1.179, 2.3.1.41), encoded by cjl:PJ17_02180.
- (R)-3-Hydroxyoctanoyl-[acyl-carrier protein] <=> (2E)-Octenoyl-[acp] + H2O in the cytosol. Fatty-Acid Synthase (EC 2.3.1.85, 2.3.1.86, 4.2.1.58), encoded by cjm:CJM1_0257.
- NADPH + H+ + (2E)-Octenoyl-[acp] <=> Octanoyl-ACP + NADP in the cytosol. Enoyl-[Acyl-Carrier-Protein] Reductase (Nadph) (N-C8:0) (EC 1.3.1.10, 1.3.1.39, 2.3.1.85), encoded by cjl:PJ17_07370.
- NAD + Octanoyl-ACP <=> NADH + H+ + (2E)-Octenoyl-[acp] in the cytosol. Trans Oct-2-Enoyl-[Acp] Reductase (EC 1.3.1.9, 2.3.1.86), encoded by cjl:PJ17_07370.
- D-3-Hydroxyhexanoyl-[acp] <=> (2E)-Hexenoyl-[acp] + H2O in the cytosol. Fatty-Acid Synthase (EC 2.3.1.85, 2.3.1.86, 4.2.1.58), encoded by cjm:CJM1_0257.
- NADPH + H+ + (2E)-Hexenoyl-[acp] <=> Hexanoyl-ACP + NADP in the cytosol. Enoyl-[Acyl-Carrier-Protein] Reductase (Nadph) (N-C6:0) (EC 1.3.1.10, 1.3.1.39, 2.3.1.85), encoded by cjl:PJ17_07370.
- NAD + Hexanoyl-ACP <=> NADH + H+ + (2E)-Hexenoyl-[acp] in the cytosol. Trans Hex-2-Enoyl-[Acp]-Reductase (EC 1.3.1.9, 2.3.1.86), encoded by cjl:PJ17_07370.
- (R)-3-Hydroxydecanoyl-[acyl-carrier protein] <=> (2E)-Decenoyl-[acp] + H2O + H+ in the cytosol. Fatty-Acid Synthase (EC 2.3.1.85, 2.3.1.86, 4.2.1.58), encoded by cjm:CJM1_0257.
- Decanoyl-ACP + NAD <=> NADH + 2 H+ + (2E)-Decenoyl-[acp] in the cytosol. 2enoyl-acp reductase (c10:0) (EC 1.3.1.9, 2.3.1.86), encoded by cjl:PJ17_07370.
- NADPH + 2 H+ + (2E)-Decenoyl-[acp] <=> NADP + Decanoyl-ACP in the cytosol. Enoyl-[Acyl-Carrier-Protein] Reductase (Nadph) (N-C10:0) (EC 1.3.1.10, 2.3.1.85), encoded by cjl:PJ17_07370.
- (R)-3-Hydroxybutanoyl-[acyl-carrier protein] <=> But-2-enoyl-[acyl-carrier protein] + H2O in the cytosol. Crotonoyl-[Acyl-Carrier-Protein] Hydratase (EC 4.2.1.58), encoded by cjm:CJM1_0257.
- Butyryl-ACP + NAD <=> NADH + 2 H+ + But-2-enoyl-[acyl-carrier protein] in the cytosol. 2enoyl-acp reductase (c4:0) (EC 1.3.1.9, 2.3.1.86), encoded by cjl:PJ17_07370.
- NADPH + 2 H+ + But-2-enoyl-[acyl-carrier protein] <=> NADP + Butyryl-ACP in the cytosol. Enoyl-[Acyl-Carrier-Protein] Reductase (Nadph) (N-C4:0) (EC 1.3.1.10), encoded by cjl:PJ17_07370.
- D-3-Hydroxydodecanoyl-[acp] <=> (2E)-Dodecenoyl-[acp] + H2O in the cytosol. Fatty-Acid Synthase (EC 2.3.1.85, 2.3.1.86, 4.2.1.58), encoded by cjm:CJM1_0257.
- Dodecanoyl-ACP + NAD <=> NADH + 2 H+ + (2E)-Dodecenoyl-[acp] in the cytosol. Trans Dodec-2-Enoyl-[Acp] Reductase (EC 1.3.1.9, 2.3.1.86), encoded by cjl:PJ17_07370.
- NADPH + 2 H+ + (2E)-Dodecenoyl-[acp] <=> NADP + Dodecanoyl-ACP in the cytosol. Enoyl-[Acyl-Carrier-Protein] Reductase (Nadph) (N-C12:0) (EC 1.3.1.10, 1.3.1.39, 2.3.1.85), encoded by cjl:PJ17_07370.
- HMA <=> (2E)-Tetradecenoyl-[acp] + H2O in the cytosol. Fatty-Acid Synthase (EC 2.3.1.85, 2.3.1.86, 4.2.1.59), encoded by cjm:CJM1_0257.
- Myristoyl-ACP + NAD <=> NADH + 2 H+ + (2E)-Tetradecenoyl-[acp] in the cytosol. C-acyltransferase(decarboxylating, oxoacyl- and enoyl-reducing) (EC 1.3.1.9, 2.3.1.86), encoded by cjl:PJ17_07370.
- NADP + Myristoyl-ACP <=> NADPH + 2 H+ + (2E)-Tetradecenoyl-[acp] in the cytosol. C-acyltransferase(decarboxylating, oxoacyl- and enoyl-reducing and (EC 1.3.1.10, 2.3.1.85), encoded by cjl:PJ17_07370.
- R-3-hydroxypalmitoyl-acyl-carrierprotein- + 2 H+ <=> (2E)-Hexadecenoyl-[acp] + H2O in the cytosol. Fatty-Acid Synthase (EC 2.3.1.85, 2.3.1.86, 4.2.1.61), encoded by cjm:CJM1_0257.
- NADPH + H+ + (2E)-Hexadecenoyl-[acp] <=> hexadecanoyl-acp + NADP in the cytosol. Hexadecanoyl-[Acyl-Carrier Protein:Malonyl-Coa (EC 1.3.1.10, 2.3.1.85), encoded by cjl:PJ17_07370.
- NAD + hexadecanoyl-acp <=> NADH + H+ + (2E)-Hexadecenoyl-[acp] in the cytosol. 2enoyl-acp reductase (c16:0) (EC 1.3.1.9, 2.3.1.86), encoded by cjl:PJ17_07370.
- Palmitate + ATP + CoA => Palmitoyl-CoA + PPi + AMP + H+ in the cytosol. Acyl-Coenzyme A Ligase (EC 6.2.1.3), encoded by clx:CLAN_0304.

Subsystem: Fatty acid biosynthesis